Shewanella_sp_S8_bc8_testmultiplegenomes (TheMEMOLab/SalmonMicrobialGenomeAtlas_SMGA): Vitamin B6 metabolism
Organism: Shewanella sp. S8
11 reactions and 8 genes.

- D-Erythrose 4-phosphate + H2O + NAD+ ⇌ 4-Phospho-D-erythronate + 2 H+ + NADH in the cytosol. Erythrose 4-phosphate dehydrogenase (EC 1.2.1.72), encoded by Shewanella_sp._S8_bc8__testmultiplegenomes.RAST.CDS.4452.
- 4-Phospho-D-erythronate + NAD+ ⇌ H+ + NADH + 2-Oxo-3-hydroxy-4-phosphobutanoate in the cytosol. Erythronate 4-phosphate (4per) dehydrogenase (EC 1.1.1.290), encoded by Shewanella_sp._S8_bc8__testmultiplegenomes.RAST.CDS.2536.
- L-glutamate + 2-Oxo-3-hydroxy-4-phosphobutanoate ⇌ 2-Oxoglutarate + O-Phospho-4-hydroxy-L-threonine in the cytosol. O-Phospho-4-hydroxy-L-threonine:2-oxoglutarate aminotransferase (EC 2.6.1.52), encoded by Shewanella_sp._S8_bc8__testmultiplegenomes.RAST.CDS.3026.
- H2O + O-Phospho-4-hydroxy-L-threonine → 4-Hydroxy-L-threonine + phosphate in the cytosol. 4-Hydroxy-L-threonine synthase (EC 4.2.3, 4.2.3.1), encoded by Shewanella_sp._S8_bc8__testmultiplegenomes.RAST.CDS.4062.
- NAD+ + O-Phospho-4-hydroxy-L-threonine ⇌ 2-Amino-3-oxo-4-phosphonooxybutyrate + H+ + NADH in the cytosol. NAD-dependent threonine 4-phosphate dehydrogenase, encoded by Shewanella_sp._S8_bc8__testmultiplegenomes.RAST.CDS.4285.
- NAD+ + O-Phospho-4-hydroxy-L-threonine ⇌ 3-Amino-2-oxopropyl phosphate + CO2 + NADH in the cytosol. 4-(phosphonooxy)threonine:NAD oxidoreductase, encoded by Shewanella_sp._S8_bc8__testmultiplegenomes.RAST.CDS.4285.
- 3-Amino-2-oxopropyl phosphate + 1-deoxy-D-xylulose 5-phosphate → 2 H2O + H+ + Pyridoxine 5-phosphate + phosphate in the cytosol. pyridoxine 5-phosphate synthase, encoded by Shewanella_sp._S8_bc8__testmultiplegenomes.RAST.CDS.4089.
- O2 + Pyridoxine 5-phosphate → Hydrogen peroxide + Pyridoxal 5-phosphate in the cytosol. Pyridoxine 5-Phosphate Oxidase, encoded by Shewanella_sp._S8_bc8__testmultiplegenomes.RAST.CDS.3563.
- H2O + Pyridoxal 5-phosphate → phosphate + Pyridoxal in the cytosol. Pyridoxal 5-Phosphate Phosphatase (EC 3.1.3.74), encoded by Shewanella_sp._S8_bc8__testmultiplegenomes.RAST.CDS.3602.
- NAD+ + Pyridoxine 5-phosphate → H+ + NADH + Pyridoxal 5-phosphate in the cytosol. pyridoxine 5-phosphate oxidase (anaerboic, no gene assigned.
- H2O + O2 + Pyridoxamine 5-phosphate → Hydrogen peroxide + Ammonium + Pyridoxal 5-phosphate in the cytosol. Pyridoxamine 5-Phosphate Oxidase, encoded by Shewanella_sp._S8_bc8__testmultiplegenomes.RAST.CDS.3563.